One subsystem of Gut microbiome atlas model msp_0245, a genome-scale metabolic model of Megasphaera massiliensis (metagenomic species pangenome msp_0245): 12 reactions.
The model file names no subsystems; reactions are grouped by the subsystem or pathway that their identifiers have in BiGG, VMH, KEGG or MetaCyc, so a group may be only a fragment of its pathway.

reaction | equation | compartment | EC | gene rule | PMID
1-(5-Phospho-D-ribosyl)-ATP:pyrophosphate phosphoribosyl-transferase | ATP + PRPP -> PPi + Phosphoribosyl-ATP | cytosol | 2.4.2.17 | - | -
Phosphoribosyl-ATP pyrophosphohydrolase | H2O + Phosphoribosyl-ATP -> PPi + Phosphoribosyl-AMP | cytosol | 3.6.1.31 | - | -
1-(5-phospho-D-ribosyl)-AMP 1,6-hydrolase | H2O + Phosphoribosyl-AMP <-> phosphoribosylformiminoaicar-phosphate | cytosol | 3.5.4.19 | - | -
N-(5'-Phospho-D-ribosylformimino)-5-amino-1- | phosphoribosylformiminoaicar-phosphate <-> phosphoribulosylformimino-AICAR-phosphate | cytosol | 5.3.1.16 | - | -
Imidazole-glycerol-3-phosphate synthase | L-Glutamine + phosphoribulosylformimino-AICAR-phosphate -> L-Glutamate + H+ + D-erythro-imidazol-glycerol-phosphate + AICAR | cytosol | 2.4.2.-, 4.1.3.-, 4.3.2.10 | - | -
5-Formiminotetrahydrofolate:L-glutamate N-formiminotransferase | L-Glutamate + 5-Formiminotetrahydrofolate <-> Tetrahydrofolate + N-Formimino-L-glutamate | cytosol | 2.1.2.5 | - | -
5-Amino-2-oxopentanoate:2-oxoglutarate aminotransferase | 2-Oxoglutarate + L-histidinol-phosphate <-> L-Glutamate + imidazole acetol-phosphate | cytosol | 2.6.1.9 | - | -
D-erythro-1-(Imidazol-4-yl)glycerol 3-phosphate hydro-lyase | D-erythro-imidazol-glycerol-phosphate -> H2O + imidazole acetol-phosphate | cytosol | 4.2.1.19 | - | -
L-Histidine ammonia-lyase | L-Histidine <-> NH3 + Urocanate | cytosol | 4.3.1.3 | - | -
4-imidazolone-5-propanoate amidohydrolase | H2O + 4-Imidazolone-5-propanoate -> N-Formimino-L-glutamate | cytosol | 3.5.2.7 | - | -
L-Histidinol-phosphate phosphohydrolase | H2O + L-histidinol-phosphate -> Phosphate + H+ + L-Histidinol | cytosol | 3.1.3.15 | - | -
Imidazole acetaldehyde:NAD+ oxidoreductase | H2O + NAD + Imidazole acetaldehyde -> NADH + 2 H+ + 4-Imidazoleacetate | cytosol | 1.2.1.3 | - | -

Subsystem: Histidine metabolism